AGORA2 Streptococcus pneumoniae MNZ11b: Propanoate metabolism
Organism: Streptococcus pneumoniae MNZ11b
3 reactions and 4 genes.

- 2-Oxobutanoate + CoA -> Formate + Propanoyl-CoA in the cytosol. 2-Oxobutanoate formate lyase (EC 2.3.1.54), encoded by SP3UMMC_RS0104255 or SP3UMMC_RS0106355.
- phosphate + Propanoyl-CoA -> CoA + Propanoyl phosphate in the cytosol. Phosphate acetyltransferase (EC 2.3.1.8), encoded by SP3UMMC_RS0110620.
- ADP + Propanoyl phosphate <-> ATP + Propionate in the cytosol. Propionate kinase (EC 2.7.2.1), encoded by SP3UMMC_RS0100805.

Genes: SP3UMMC_RS0104255, SP3UMMC_RS0106355, SP3UMMC_RS0100805, SP3UMMC_RS0110620